D-Glutamine and D-glutamate metabolism in Plautia stali symbiont
Subsystem of KBase model GCF_000180175.2, a genome-scale metabolic model of Plautia stali symbiont. It holds 3 reactions and 3 genes.
The model file names no subsystems; reactions are grouped by the subsystem or pathway that their identifiers have in BiGG, VMH, KEGG or MetaCyc, so a group may be only a fragment of its pathway.

reaction | equation | compartment | EC | gene rule | PMID
UDP-N-acetylmuramate:L-alanine ligase (ADP-forming) | ATP + L-Alanine + UDP-MurNAc => ADP + Phosphate + H+ + UDP-N-acetylmuramoyl-L-alanine | cytosol | 6.3.2.8 | EO5_RS00860 | -
UDP-N-acetylmuramoyl-L-alanine:D-glutamate ligase(ADP-forming) | ATP + D-Glutamate + UDP-N-acetylmuramoyl-L-alanine => ADP + Phosphate + H+ + UDP-N-acetylmuramoyl-L-alanyl-D-glutamate | cytosol | 6.3.2.9 | EO5_RS00845 | -
glutamate racemase | L-Glutamate <=> D-Glutamate | cytosol | 5.1.1.3 | EO5_RS00460 | -